One subsystem of AGORA2 Escherichia coli p0305293 4, a genome-scale metabolic model of Escherichia coli p0305293 4, version 2.01: 23 reactions and 17 genes.

1. Carbamoyl-Phosphate Synthase (Glutamine-Hydrolysing), EC 6.3.5.5
   2 ATP + L-glutamine + H2O + Bicarbonate → 2 ADP + Carbamoyl phosphate + L-glutamate + 2 H+ + phosphate  (cytosol)
   Genes: 1116092.3.420_4.peg or 1116092.3.421_1.peg
   Rhea 18636; KEGG R00575; MetaNetX MNXR96485

2. aspartate carbamoyltransferase, EC 2.1.3.2
   L-aspartate + Carbamoyl phosphate → N-Carbamoyl-L-aspartate + H+ + phosphate  (cytosol)
   Genes: 1116092.3.4884_5.peg
   Rhea 20016; KEGG R01397; MetaNetX MNXR96080

3. Dihydroorotase, EC 3.5.2.3
   (S)-dihydroorotate + H2O ⇌ N-Carbamoyl-L-aspartate + H+  (cytosol)
   Genes: 1116092.3.1506_6.peg
   Rhea 24299; KEGG R01993; MetaNetX MNXR97428

4. CTP Synthase (Glutamine), EC 6.3.4.2
   ATP + L-glutamine + H2O + UTP → ADP + CTP + L-glutamate + 2 H+ + phosphate  (cytosol)
   Genes: 1116092.3.3319_19.peg
   Rhea 26429; KEGG R00573; MetaNetX MNXR96945

5. dihydoorotic acid dehydrogenase (quinone8), EC 1.3.5.2
   (S)-dihydroorotate + Ubiquinone-8 → Orotate + Ubiquinol-8  (cytosol)
   Genes: 1116092.3.1383_12.peg
   MetaNetX MNXR68704

6. Orotidine-5-phosphate pyrophosphate phosphoribosyltransferase, EC 2.4.2.10
   Orotate + 5-Phospho-alpha-D-ribose 1-diphosphate → Orotidine 5-phosphate + Diphosphate  (cytosol)
   Genes: 1116092.3.4250_13.peg
   MetaNetX MNXR69599

7. Orotidine-5-Phosphate Decarboxylase, EC 4.1.1.23
   H+ + Orotidine 5-phosphate → CO2 + UMP  (cytosol)
   Genes: 1116092.3.1772_14.peg
   Rhea 11599; KEGG R00965; MetaNetX MNXR102190

8. dihydroorotic acid (menaquinone-8), EC 1.3.5.2
   (S)-dihydroorotate + Menaquinone 8 → Menaquinol 8 + Orotate  (cytosol)
   Genes: 1116092.3.1383_12.peg
   MetaNetX MNXR26702

9. Uridine Kinase (ATP:Uridine), EC 2.7.1.213, 2.7.1.48
   ATP + Uridine → ADP + H+ + UMP  (cytosol)
   Genes: ECP03052934_RS13400
   KEGG R00964; MetaNetX MNXR105162

10. cytidine kinase (dCTP:Cytidine), EC 2.7.1.48
   Cytidine + dCTP → CMP + dCDP + H+  (cytosol)
   Genes: ECP03052934_RS13400
   MetaNetX MNXR73903

11. cytidine kinase (dUTP:Cytidine), EC 2.7.1.48
   Cytidine + dUTP → CMP + dUDP + H+  (cytosol)
   Genes: ECP03052934_RS13400
   MetaNetX MNXR73904

12. cytidine kinase (dATP:Cytidine), EC 2.7.1.48
   Cytidine + dATP → CMP + dADP + H+  (cytosol)
   Genes: ECP03052934_RS13400
   MetaNetX MNXR59265

13. cytidine kinase (dGTP:Cytidine), EC 2.7.1.48
   Cytidine + dGTP → CMP + dGDP + H+  (cytosol)
   Genes: ECP03052934_RS13400
   MetaNetX MNXR73843

14. cytidine kinase (dTTP:Cytidine), EC 2.7.1.48
   Cytidine + dTTP → CMP + dTDP + H+  (cytosol)
   Genes: ECP03052934_RS13400
   MetaNetX MNXR73844

15. uridine kinase (GTP:Uridine), EC 2.7.1.48
   GTP + Uridine → GDP + H+ + UMP  (cytosol)
   Genes: ECP03052934_RS13400
   KEGG R00968; MetaNetX MNXR105163

16. uridine kinase (ITP:Uridine), EC 2.7.1.48
   ITP(3-) + Uridine → H+ + IDP(3-) + UMP  (cytosol)
   Genes: ECP03052934_RS13400
   KEGG R00970; MetaNetX MNXR105164

17. uridine kinase (UTP:Uridine), EC 2.7.1.48
   Uridine + UTP → H+ + UDP + UMP  (cytosol)
   Genes: ECP03052934_RS13400
   MetaNetX MNXR73712

18. uridine kinase (dCTP:Uridine), EC 2.7.1.48
   dCTP + Uridine → dCDP + H+ + UMP  (cytosol)
   Genes: ECP03052934_RS13400
   MetaNetX MNXR73895

19. uridine kinase (dUTP:Uridine), EC 2.7.1.48
   dUTP + Uridine → dUDP + H+ + UMP  (cytosol)
   Genes: ECP03052934_RS13400
   MetaNetX MNXR73896

20. uridine kinase (dATP:Uridine), EC 2.7.1.48
   dATP + Uridine → dADP + H+ + UMP  (cytosol)
   Genes: ECP03052934_RS13400
   MetaNetX MNXR59266

21. uridine kinase (dGTP:Uridine), EC 2.7.1.48
   dGTP + Uridine → dGDP + H+ + UMP  (cytosol)
   Genes: ECP03052934_RS13400
   MetaNetX MNXR73814

22. uridine kinase (dTTP:Uridine), EC 2.7.1.48
   dTTP + Uridine → dTDP + H+ + UMP  (cytosol)
   Genes: ECP03052934_RS13400
   MetaNetX MNXR73845

23. yUMP synthetase, EC 4.2.1.70
   alpha-D-Ribose 5-phosphate + uracil ⇌ H2O + Pseudouridine 5-phosphate  (cytosol)
   Genes: (ECP03052934_RS14725 and ECP03052934_RS19515) or (ECP03052934_RS07945 and ECP03052934_RS08210 and ECP03052934_RS14090 and ECP03052934_RS02400 and ECP03052934_RS16060 and ECP03052934_RS09070)
   MetaNetX MNXR70083

Genes: 1116092.3.4884_5.peg, 1116092.3.420_4.peg, 1116092.3.421_1.peg, 1116092.3.3319_19.peg, 1116092.3.1383_12.peg, 1116092.3.1506_6.peg, 1116092.3.1772_14.peg, 1116092.3.4250_13.peg, ECP03052934_RS13400, ECP03052934_RS14725, ECP03052934_RS19515, ECP03052934_RS07945, ECP03052934_RS08210, ECP03052934_RS14090, ECP03052934_RS02400, ECP03052934_RS16060, ECP03052934_RS09070

Subsystem: Pyrimidine synthesis